# Leucine Biosynthesis (SMP0394712)

Organism: Campylobacter coli JV20
Category: Metabolite Pathway / Metabolic
Propagated by homology from SMP0000831

## Description
Leucine biosynthesis involves a five-step conversion process starting with the valine precursor 2-keto-isovalerate interacting with acetyl-CoA and water through a 2-isopropylmalate synthase resulting in Coenzyme A, hydrogen Ion and 2-isopropylmalic acid. The latter compound reacts with isopropylmalate isomerase which dehydrates the compound resulting in a Isopropylmaleate. This compound reacts with water through a isopropylmalate isomerase resulting in 3-isopropylmalate. This compound interacts with a NAD-driven D-malate / 3-isopropylmalate dehydrogenase results in 2-isopropyl-3-oxosuccinate. This compound interacts spontaneously with hydrogen resulting in the release of carbon dioxide and ketoleucine. Ketoleucine interacts in a reversible reaction with L-glutamic acid through a branched-chain amino-acid aminotransferase resulting in Oxoglutaric acid and L-leucine. L-leucine can then be exported outside the cytoplasm through a transporter: L-amino acid efflux transporter. In the final step, ketoleucine can be catalyzed to form L-leucine by branched-chain amino-acid aminotransferase (IlvE) and tyrosine aminotransferase (TryB). L-Glutamic acid can also be transformed into oxoglutaric acid by these two enzymes. Tyrosine aminotransferase can be suppressed by lecuine, and inhibited by 2-keto-isovarlerate and its end product, tyrosine. 2-ketoisocaproate can not be introduced if 2-keto-isovarlerate inhibit TyrB and IlvE is absent.